Cardiolipin Biosynthesis CL(a-13:0/i-13:0/18:2(9Z,11Z)/i-16:0) (SMP0045589, PW046495)

Organism: Homo sapiens
Category: Disease

Description
Cardiolipin (CL) is an important component of the inner mitochondrial membrane where it constitutes about 20% of the total lipid composition. It is essential for the optimal function of numerous enzymes that are involved in mitochondrial energy metabolism. (Wikipedia) Cardiolipin biosynthesis occurs mainly in the mitochondria, but there also exists an alternative synthesis route for CDP-diacylglycerol that takes place in the endoplasmic reticulum. This second route may supplement this pathway. All membrane-localized enzymes are coloured dark green in the image. First, dihydroxyacetone phosphate (or glycerone phosphate) from glycolysis is used by the cytosolic enzyme glycerol-3-phosphate dehydrogenase [NAD(+)] to synthesize sn-glycerol 3-phosphate. Second, the mitochondrial outer membrane enzyme glycerol-3-phosphate acyltransferase esterifies an acyl-group to the sn-1 position of sn-glycerol 3-phosphate to form 1-acyl-sn-glycerol 3-phosphate (lysophosphatidic acid or LPA). Third, the enzyme 1-acyl-sn-glycerol-3-phosphate acyltransferase converts LPA into phosphatidic acid (PA or 1,2-diacyl-sn-glycerol 3-phosphate) by esterifying an acyl-group to the sn-2 position of the glycerol backbone. PA is then transferred to the inner mitochondrial membrane to continue cardiolipin synthesis. Fourth, magnesium-dependent phosphatidate cytidylyltransferase catalyzes the conversion of PA into CDP-diacylglycerol. Fifth, CDP-diacylglycerol--glycerol-3-phosphate 3-phosphatidyltransferase synthesizes phosphatidylglycerophosphate (PGP). Sixth, phosphatidylglycerophosphatase and protein-tyrosine phosphatase dephosphorylates PGP to form phosphatidylglycerol (PG). Last, cardiolipin synthase catalyzes the synthesis of cardiolipin by transferring a phosphatidyl group from a second CDP-diacylglycerol to PG. It requires a divalent metal cation cofactor. Newly synthesized cardiolipins undergo remodeling, a process carried out by the enzyme tafazzin. A mutated tafazzin gene disrupts this post-synthetic remodeling and causes Barth syndrome (BTHS), an X-linked human disease (PMID: 16973164). BTHS patients seem to lack acyl specificity and consequently, many potential cardiolipin species can exist (PMID: 16226238).

Proteins
Phosphatidate cytidylyltransferase 2 (CDS2, O95674); Cardiolipin synthase (CRLS1, Q9UJA2); CDP-diacylglycerol--glycerol-3-phosphate 3-phosphatidyltransferase, mitochondrial (PGS1, Q32NB8); Glycerol-3-phosphate acyltransferase 1, mitochondrial (GPAM, Q9HCL2); Glycerol-3-phosphate dehydrogenase [NAD(+)], cytoplasmic (GPD1, P21695); Phosphatidylglycerophosphatase and protein-tyrosine phosphatase 1 (PTPMT1, Q8WUK0); 1-acyl-sn-glycerol-3-phosphate acyltransferase epsilon (AGPAT5, Q9NUQ2)

Metabolites
Anteisotridecanoyl-CoA; CDP-DG(18:2(9Z,11Z)/i-16:0); CDP-DG(a-13:0/i-13:0); CL(a-13:0/i-13:0/18:2(9Z,11Z)/i-16:0); Coenzyme A; Cytidine monophosphate; Cytidine triphosphate; Dihydroxyacetone phosphate; Glycerol 3-phosphate; Hydrogen Ion; Isotridecanoyl-CoA; LPA(a-13:0/0:0); NAD; NADH; PA(a-13:0/i-13:0); PG(a-13:0/i-13:0); PGP(a-13:0/i-13:0); Phosphate; Pyrophosphate; Water

Reactions
1. NADH + Dihydroxyacetone phosphate + Hydrogen Ion => NAD + Glycerol 3-phosphate; catalyst: Glycerol-3-phosphate dehydrogenase [NAD(+)], cytoplasmic (GPD1)
2. Anteisotridecanoyl-CoA + Glycerol 3-phosphate => Coenzyme A + LPA(a-13:0/0:0); catalyst: Glycerol-3-phosphate acyltransferase 1, mitochondrial (GPAM)
3. LPA(a-13:0/0:0) + Isotridecanoyl-CoA => Coenzyme A + PA(a-13:0/i-13:0); catalyst: 1-acyl-sn-glycerol-3-phosphate acyltransferase epsilon (AGPAT5)
4. Cytidine triphosphate + PA(a-13:0/i-13:0) => CDP-DG(a-13:0/i-13:0) + Pyrophosphate; catalyst: Phosphatidate cytidylyltransferase 2 (CDS2); EC 2.7.7.41
5. CDP-DG(a-13:0/i-13:0) + Glycerol 3-phosphate => Cytidine monophosphate + PGP(a-13:0/i-13:0); catalyst: CDP-diacylglycerol--glycerol-3-phosphate 3-phosphatidyltransferase, mitochondrial (PGS1); EC 2.7.8.5
6. PGP(a-13:0/i-13:0) + Water => PG(a-13:0/i-13:0) + Phosphate; catalyst: Phosphatidylglycerophosphatase and protein-tyrosine phosphatase 1 (PTPMT1)
7. PG(a-13:0/i-13:0) + CDP-DG(18:2(9Z,11Z)/i-16:0) => Cytidine monophosphate + CL(a-13:0/i-13:0/18:2(9Z,11Z)/i-16:0); catalyst: Cardiolipin synthase (CRLS1)

Linked pathways
Glycolysis via Dihydroxyacetone phosphate

References
PMID 16678169, PMID 21173190, PMID 22409430, PMID 18238778, PMID 16460752, PMID 24549054, PMID 7772607, PMID 14702039, PMID 17974005